EMBL GEMs Reyranella massiliensis 521: Nitrogen metabolism
Organism: Reyranella massiliensis 521
6 reactions and 8 genes.
The model file names no subsystems; reactions are grouped by the subsystem or pathway that their identifiers have in BiGG, VMH, KEGG or MetaCyc, so a group may be only a fragment of its pathway.

- Allantoin + H2O → Allantoate + H+ in the cytosol. Allantoinase (EC 3.5.2.5), encoded by WP_020694368.1 or WP_020697841.1.
- Cyanate + 3 H+ + Bicarbonate → 2 CO2 + Ammonium in the cytosol. Cyanate aminohydrolase (EC 4.2.1.104), encoded by WP_020699236.1.
- 2-Oxoglutarate + L-Glutamine + 2 H+ + 2 Reduced ferredoxin → 2 L-Glutamate + 2 Oxidized ferredoxin in the cytosol. L-glutamate ferredoxin oxidoreductase (EC 1.4.7.1), encoded by WP_020698536.1.
- CO2 + 5,10-Methylenetetrahydrofolate + NADH + Ammonium → Glycine + NAD+ + 5,6,7,8-Tetrahydrofolate in the cytosol. GLYCL 2 (EC 2.1.2.10), encoded by WP_020695174.1 or WP_020698021.1.
- CO2 + H2O ⇌ Carbonic acid in the cytosol. Carboxylic acid dissociation, encoded by WP_020694321.1.
- 2 H+ + H2O + (-)-Ureidoglycolate → CO2 + Glyoxylate + 2 Ammonium in the cytosol. Ureidoglycolate hydrolase (EC 3.5.3.19), encoded by WP_083856112.1.